Fructose and mannose metabolism in Clostridium paraputrificum AGR2156
Subsystem of AGORA2 Clostridium paraputrificum AGR2156, a genome-scale metabolic model of Clostridium paraputrificum AGR2156, version 2.01. It holds 12 reactions and 14 genes.

1. D-Fructose 1-Phosphate D-Glyceraldehyde-3-Phosphate-Lyase, EC 4.1.2.13
   D-Fructose 1-phosphate ⇌ Dihydroxyacetone phosphate + D-Glyceraldehyde  (cytosol)
   Genes: g.208693.CDS.3050

2. L-fuculose 1-phosphate aldolase, EC 4.1.2.17
   L-Fuculose 1-phosphate ⇌ Dihydroxyacetone phosphate + (S)-lactaldehyde  (cytosol)
   Genes: g.208693.CDS.2952

3. Triokinase, EC 2.7.1.28
   ATP + D-Glyceraldehyde → ADP + Glyceraldehyde 3-phosphate + H+  (cytosol)
   Genes: g.208693.CDS.3226 or g.208693.CDS.1327

4. L-fucose isomerase, EC 5.3.1.25
   L-fucose ⇌ L-fuculose  (cytosol)
   Genes: g.208693.CDS.2397

5. L-fuculokinase, EC 2.7.1.51
   ATP + L-fuculose → ADP + L-Fuculose 1-phosphate + H+  (cytosol)
   Genes: g.208693.CDS.2005

6. Fucokinase, EC 2.7.1.52
   ATP + L-fucose → ADP + L-Fucose 1-phosphate + H+  (cytosol)
   Genes: g.208693.CDS.566 or g.208693.CDS.1995

7. Hexokinase (D-Mannose:ATP), EC 2.7.1.1, 2.7.1.7
   ATP + D-Mannose → ADP + H+ + D-Mannose 6-phosphate  (cytosol)

8. Mannose-6-Phosphate Isomerase, EC 5.3.1.8
   D-Mannose 6-phosphate ⇌ D-Fructose 6-phosphate  (cytosol)
   Genes: g.208693.CDS.963 or g.208693.CDS.2072

9. UTP:D-Fructose-6-Phosphate 1-Phosphotransferase
   D-Fructose 6-phosphate + UTP → D-Fructose 1,6-bisphosphate + H+ + UDP  (cytosol)
   Genes: g.208693.CDS.1346

10. Mannose-1-Phosphate Guanylyltransferase (GDP), EC 2.7.7.22
   GDP + H+ + D-Mannose 1-phosphate → GDP-alpha-D-mannose(2-) + phosphate  (cytosol)
   Genes: g.208693.CDS.3377 or g.208693.CDS.3377

11. xylose isomerase, EC 5.3.1.5
   D-glucose ⇌ D-Fructose  (cytosol)
   Genes: g.208693.CDS.3259

12. Hexokinase (D-Fructose:ATP), EC 2.7.1.1, 2.7.1.4
   ATP + D-Fructose → ADP + D-Fructose 6-phosphate + H+  (cytosol)
   Genes: g.208693.CDS.181